A KEGG organism pathway
Organism: Francisella tularensis subsp. holarctica 425 (Prokaryotes > Bacteria > other Gammaproteobacteria > Francisella)
The steps and any description are KEGG's general ones. This genome's genes are matched to them by orthology.

[Reactions]
L-Asparagine => L-Aspartate. L-Asparagine + H2O <=> L-Aspartate + Ammonia (R00485, EC 3.5.1.1). Catalysed by L-asparaginase: ansA (CH68_1732), CH68_924, CH68_1691; L-asparaginase / beta-aspartyl-peptidase: CH68_1546.
3-Cyano-L-alanine => gamma-Glutamyl-beta-cyanoalanine. 3-Cyano-L-alanine + L-Glutamate <=> gamma-Glutamyl-beta-cyanoalanine + H2O (R03970, EC 2.3.2.2). Catalysed by gamma-glutamyltranspeptidase / glutathione hydrolase: ggt (CH68_827).
3-Aminopropiononitrile => gamma-Glutamyl-beta-aminopropiononitrile. 3-Aminopropiononitrile + L-Glutamate <=> gamma-Glutamyl-beta-aminopropiononitrile + H2O (R03971, EC 2.3.2.2). Catalysed by gamma-glutamyltranspeptidase / glutathione hydrolase: ggt.
Glycine <=> L-Serine. 5,10-Methylenetetrahydrofolate + Glycine + H2O <=> Tetrahydrofolate + L-Serine (R00945, EC 2.1.2.1). Catalysed by glycine hydroxymethyltransferase: CH68_760.

This pathway is Cyanoamino acid metabolism - Francisella tularensis subsp. holarctica 425.
KEGG pathway ftz00460
Class: Metabolism > Metabolism of other amino acids
